map01200 in an organism or community that the file does not name
Subsystem of A1 (SystemsBioinformatics/pub-data), a genome-scale metabolic model of an organism or community that the file does not name. It holds 45 reactions and 57 genes.

reaction | equation | compartment | EC | gene rule | PMID
ICDHyr: Isocitrate dehydrogenase (NADP) | NADP+ + Isocitrate ⇌ CO2 + 2-Oxoglutarate + NADPH | cytosol | 1.1.1.42 | BP2488 | -
AKGDH: 2-Oxogluterate dehydrogenase | 2-Oxoglutarate + CoA + NAD+ → NADH + CO2 + Succinyl-CoA | cytosol | 1.2.1.52, 1.2.4.2, 1.8.1.4 | BP1124 and BP1125 and BP0995 | -
SUCOAS: Succinyl-CoA synthetase (ADP-forming) | ATP C10H12N5O13P3 + CoA + Succinate ⇌ Phosphate + Succinyl-CoA + ADP C10H12N5O10P2 | cytosol | 6.2.1.5 | BP2541 and BP2540 | -
ASPTA: Aspartate transaminase | L-Aspartate + 2-Oxoglutarate ⇌ Oxaloacetate + L-Glutamate | cytosol | 2.6.1.1 | BP2858 | -
ALATA_L: L-alanine transaminase | 2-Oxoglutarate + L-Alanine ⇌ L-Glutamate + Pyruvate | cytosol | 2.6.1.2 | BP2785 | -
PSERT: Phosphoserine transaminase | L-Glutamate + 3-Phosphohydroxypyruvate → O-Phospho-L-serine + 2-Oxoglutarate | cytosol | 2.6.1.52 | BP0945 | -
PSP_L: Phosphoserine phosphatase (L-serine) | O-Phospho-L-serine + H2O → L-Serine + Phosphate | cytosol | 3.1.3.3 | BP0863 | -
SERAT: Serine O-acetyltransferase | Acetyl-CoA + L-Serine ⇌ O-Acetyl-L-serine + CoA | cytosol | 2.3.1.30 | BP1972 | -
CYSS: Cysteine synthase | Hydrogen sulfide + O-Acetyl-L-serine → H+ + Acetate + L-Cysteine | cytosol | 2.5.1.47, 2.5.1.65 | BP0958 | -
ACS: Acetyl-CoA synthetase | Acetate + ATP C10H12N5O13P3 + CoA → Acetyl-CoA + AMP C10H12N5O7P + Diphosphate | cytosol | 6.2.1.1 | BP2409 | -
PTAr: Phosphotransacetylase | Acetyl-CoA + Phosphate ⇌ Acetyl phosphate + CoA | cytosol | 2.3.1.8 | BP1004 | -
ACKr: Acetate kinase | ATP C10H12N5O13P3 + Acetate ⇌ Acetyl phosphate + ADP C10H12N5O10P2 | cytosol | 2.7.2.1, 2.7.2.15 | (BP0702) or (BP1003) | -
ACACT1r: Acetyl-CoA C-acetyltransferase | 2 Acetyl-CoA ⇌ CoA + Acetoacetyl-CoA | cytosol | 2.3.1.9 | (BP0422) or (BP0447) or (BP2059) | -
HACD1: 3-hydroxyacyl-CoA dehydrogenase (acetoacetyl-CoA) | NADH + Acetoacetyl-CoA + H+ ⇌ NAD+ + (S)-3-Hydroxybutanoyl-CoA | cytosol | 1.1.1.35 | BP0669 | -
ECOAH1: 3-hydroxyacyl-CoA dehydratase (3-hydroxybutanoyl-CoA) | (S)-3-Hydroxybutanoyl-CoA ⇌ H2O + Crotonoyl-CoA | cytosol | 4.2.1.150, 4.2.1.17, 4.2.1.55 | BP0669 | -
CS: Citrate synthase | H2O + Oxaloacetate + Acetyl-CoA → Citrate + H+ + CoA | cytosol | 2.3.3.1, 2.3.3.16, 2.3.3.3 | BP2358 | -
ACCOAC: Acetyl-CoA carboxylase | Acetyl-CoA + ATP C10H12N5O13P3 + Bicarbonate → Phosphate + H+ + Malonyl CoA C24H33N7O19P3S + ADP C10H12N5O10P2 | cytosol | 6.4.1.2 | BP3591 and BP1910 and BP2996 and BP2997 | -
MALS: Malate synthase | H2O + Acetyl-CoA + Glyoxylate → L-Malate + H+ + CoA | cytosol | 2.3.3.9 | BP3680 | -
ME2: Malic enzyme (NADP) | NADP+ + L-Malate → NADPH + CO2 + Pyruvate | cytosol | 1.1.1.40 | (BP1120) or (BP3456) or (BP1064) | -
PPS: Phosphoenolpyruvate synthase | ATP C10H12N5O13P3 + H2O + Pyruvate → Phosphate + AMP C10H12N5O7P + Phosphoenolpyruvate + 2 H+ | cytosol | 2.7.9.2 | BP1436 | -
PYK: Pyruvate kinase | Phosphoenolpyruvate + H+ + ADP C10H12N5O10P2 → Pyruvate + ATP C10H12N5O13P3 | cytosol | 2.7.1.40 | BP3333 | -
PDH: Pyruvate dehydrogenase | CoA + NAD+ + Pyruvate → CO2 + NADH + Acetyl-CoA | cytosol | 1.2.1, 1.2.1.51, 1.2.4.1 | (BP0993 and BP0994 and BP0995) or (BP1121 and BP0994 and BP0995) | -
PPC: Phosphoenolpyruvate carboxylase | H2O + CO2 + Phosphoenolpyruvate → Phosphate + Oxaloacetate + H+ | cytosol | 4.1.1.31 | BP0215 | -
MDH: Malate dehydrogenase | L-Malate + NAD+ ⇌ Oxaloacetate + H+ + NADH | cytosol | 1.1.1.299, 1.1.1.37 | BP2365 | -
ENO: Enolase | D-Glycerate 2-phosphate ⇌ H2O + Phosphoenolpyruvate | cytosol | 4.2.1.11 | BP2386 | -
FUM: Fumarase | H2O + Fumarate ⇌ L-Malate | cytosol | 4.2.1.2 | BP0248 | -
GHMT2r: Glycine hydroxymethyltransferase, reversible | 5,6,7,8-Tetrahydrofolate + L-Serine ⇌ H2O + 5,10-Methylenetetrahydrofolate + Glycine | cytosol | 2.1.2.1 | BP2952 | -
MTHFD: Methylenetetrahydrofolate dehydrogenase (NADP) | 5,10-Methylenetetrahydrofolate + NADP+ ⇌ 5,10-Methenyltetrahydrofolate + NADPH | cytosol | 1.5.1.5 | (BP0990) or (BP2522) | -
MTHFC: Methenyltetrahydrofolate cyclohydrolase | 5,10-Methenyltetrahydrofolate + H2O ⇌ 10-Formyltetrahydrofolate + H+ | cytosol | 1.5.1.15, 3.5.4.9 | (BP0990) or (BP2522) | -
MTHFR2: 5,10-methylenetetrahydrofolate reductase (NADH) | NADH + 2 H+ + 5,10-Methylenetetrahydrofolate → NAD+ + 5-Methyltetrahydrofolate | cytosol | 1.5.1.20 | BP3066 | -
MSAR: Malonic semialdehyde reductase | H+ + Malonate semialdehyde + NADPH → 3-Hydroxypropanoate + NADP+ | cytosol | 1.1.1.-, 1.1.1.298 | BP1241 | -
CAT: Catalase | 2 Hydrogen peroxide → 2 H2O + O2 | cytosol | 1.11.1.21, 1.11.1.6 | BP3852 | -
PGLYCP: Phosphoglycolate phosphatase | 2-Phosphoglycolate + H2O → Glycolate C2H3O3 + Phosphate | cytosol | 3.1.3.18 | BP3265 | -
RPE: Ribulose 5-phosphate 3-epimerase | D-Ribulose 5-phosphate ⇌ D-Xylulose 5-phosphate | cytosol | 5.1.3.1 | BP3266 | -
TKT2: Transketolase | D-Xylulose 5-phosphate + D-Erythrose 4-phosphate ⇌ Glyceraldehyde 3-phosphate + D-Fructose 6-phosphate | cytosol | 2.2.1.1 | BP0999 | -
TPI: Triose-phosphate isomerase | Dihydroxyacetone phosphate ⇌ Glyceraldehyde 3-phosphate | cytosol | 5.3.1.1 | BP0801 | -
GHBDHx: Gamma-hydroxybutyrate dehydrogenase (NADH) | H+ + Succinic semialdehyde + NADH ⇌ Gamma-hydroxybutyrate + NAD+ | cytosol | 1.1.1.61 | BP1447 | -
FBP: Fructose-bisphosphatase | D-Fructose 1,6-bisphosphate + H2O → D-Fructose 6-phosphate + Phosphate | cytosol | 3.1.3.11 | BP0868 | -
ICL: Isocitrate lyase | Isocitrate → Glyoxylate + Succinate | cytosol | 4.1.3.1 | BP2085 | -
HPYRRx: Hydroxypyruvate reductase (NADH) | Hydroxypyruvate + H+ + NADH → NAD+ + (R)-Glycerate | cytosol | 1.1.1.26, 1.1.1.29, 1.1.1.81 | (BP3543) or (BP2304) | -
GLYCK: Glycerate kinase | (R)-Glycerate + ATP C10H12N5O13P3 → 3-Phospho-D-glycerate + H+ + ADP C10H12N5O10P2 | cytosol | 2.7.1.31 | BP3332 | -
PGM: Phosphoglycerate mutase | D-Glycerate 2-phosphate ⇌ 3-Phospho-D-glycerate | cytosol | 5.4.2.1, 5.4.2.11, 5.4.2.12 | BP0607 | -
PGK: Phosphoglycerate kinase | 3-Phospho-D-glycerate + ATP C10H12N5O13P3 ⇌ ADP C10H12N5O10P2 + 3-Phospho-D-glyceroyl phosphate | cytosol | 2.7.2.3 | BP1001 | -
PGCD: Phosphoglycerate dehydrogenase | NAD+ + 3-Phospho-D-glycerate → NADH + 3-Phosphohydroxypyruvate + H+ | cytosol | 1.1.1.95 | BP0155 | -
GLYCK2: Glycerate kinase | ATP C10H12N5O13P3 + (R)-Glycerate → ADP C10H12N5O10P2 + H+ + D-Glycerate 2-phosphate | cytosol | 2.7.1.165, 2.7.1.31 | BP3332 | -